A KEGG organism pathway
Organism: Agrilutibacter solisilvae (Prokaryotes > Bacteria > other Gammaproteobacteria > Agrilutibacter)
Projected from a reference pathway through KEGG orthologs, so not all of it need apply to this organism.
Only part of this genome's gene assignments is listed here.

Reaction sequence 1 (genes listed for only part of it)
1) alpha-D-Glucose => alpha-D-Glucose 6-phosphate. ATP + alpha-D-Glucose <=> ADP + alpha-D-Glucose 6-phosphate (R01786, EC 2.7.1.2). Catalysed by glucokinase: glk (I8J32_005545).
2) alpha-D-Glucose 6-phosphate <=> D-Fructose 6-phosphate (R13199, EC 5.3.1.9). Catalysed by glucose-6-phosphate isomerase: pgi (I8J32_011170).
3) D-Fructose 6-phosphate => D-Fructose 1,6-bisphosphate. Reaction R00756 or R05805.
4) D-Fructose 1,6-bisphosphate <=> Glycerone phosphate + D-Glyceraldehyde 3-phosphate (R01068, EC 4.1.2.13). Catalysed by fructose-bisphosphate aldolase, class I: I8J32_001350.
5) Glycerone phosphate <=> D-Glyceraldehyde 3-phosphate. Reaction R01015.
6) D-Glyceraldehyde 3-phosphate <=> 3-Phospho-D-glyceroyl phosphate. D-Glyceraldehyde 3-phosphate + Orthophosphate + NAD+ <=> 3-Phospho-D-glyceroyl phosphate + NADH + H+ (R01061, EC 1.2.1.12). Catalysed by glyceraldehyde 3-phosphate dehydrogenase (phosphorylating): gap (I8J32_001395).
7) 3-Phospho-D-glyceroyl phosphate <=> 3-Phospho-D-glycerate. Reaction R01512.
8) 3-Phospho-D-glycerate <=> 2-Phospho-D-glycerate. Reaction R01518.
9) 2-Phospho-D-glycerate <=> Phosphoenolpyruvate. 2-Phospho-D-glycerate <=> Phosphoenolpyruvate + H2O (R00658, EC 4.2.1.11). Catalysed by enolase 1/2/3: eno (I8J32_009440).
10) Phosphoenolpyruvate => Pyruvate. ATP + Pyruvate <=> ADP + Phosphoenolpyruvate (R00200, EC 2.7.1.40). Catalysed by pyruvate kinase: pyk (I8J32_001365).

Reaction sequence 2 (genes listed for only part of it)
1) D-Fructose 6-phosphate + D-Glyceraldehyde 3-phosphate <=> D-Erythrose 4-phosphate + D-Xylulose 5-phosphate (R01067, EC 2.2.1.1). Catalysed by transketolase: tkt (I8J32_001430).
2) D-Erythrose 4-phosphate + D-Fructose 6-phosphate <=> Sedoheptulose 7-phosphate + D-Glyceraldehyde 3-phosphate. Sedoheptulose 7-phosphate + D-Glyceraldehyde 3-phosphate <=> D-Erythrose 4-phosphate + D-Fructose 6-phosphate (R08575, EC 2.2.1.2). Catalysed by transaldolase: tal (I8J32_005690).
3) Sedoheptulose 7-phosphate + D-Glyceraldehyde 3-phosphate <=> D-Ribose 5-phosphate + D-Xylulose 5-phosphate (R01641, EC 2.2.1.1). Catalysed by transketolase: tkt.
4) D-Xylulose 5-phosphate <=> D-Ribulose 5-phosphate. Reaction R01529.
5) D-Ribulose 5-phosphate <=> D-Ribose 5-phosphate. D-Ribose 5-phosphate <=> D-Ribulose 5-phosphate (R01056, EC 5.3.1.6). Catalysed by ribose 5-phosphate isomerase A: rpiA (I8J32_006655).

Reaction sequence 3
1) Glycine + Lipoylprotein <=> [Protein]-S8-aminomethyldihydrolipoyllysine + CO2 (R03425, EC 1.4.4.2). Catalysed by glycine cleavage system P protein (glycine dehydrogenase): gcvP (I8J32_009745).
2) [Protein]-S8-aminomethyldihydrolipoyllysine + Tetrahydrofolate <=> Dihydrolipoylprotein + 5,10-Methylenetetrahydrofolate + Ammonia (R04125, EC 2.1.2.10). Catalysed by glycine cleavage system T protein (aminomethyltransferase): gcvT (I8J32_008020).
3) Dihydrolipoylprotein => Lipoylprotein. Dihydrolipoylprotein + NAD+ <=> Lipoylprotein + NADH + H+ (R03815, EC 1.8.1.4). Catalysed by dihydrolipoyl dehydrogenase: lpdA (I8J32_002565), lpdA (I8J32_011585).
4) From the substrate of step 2: Glycine + Tetrahydrofolate => Ammonia + 5,10-Methylenetetrahydrofolate. Glycine + Tetrahydrofolate + NAD+ <=> 5,10-Methylenetetrahydrofolate + Ammonia + CO2 + NADH + H+ (R01221, EC 1.4.1.27). Catalysed by glycine cleavage system P protein (glycine dehydrogenase): gcvP; dihydrolipoyl dehydrogenase: lpdA; glycine cleavage system T protein (aminomethyltransferase): gcvT; glycine cleavage system H protein: gcvH (I8J32_008025).

Reaction sequence 4 (genes listed for only part of it)
1) Oxaloacetate + Acetyl-CoA <=> Citrate. Citrate + CoA <=> Acetyl-CoA + H2O + Oxaloacetate (R00351, EC 2.3.3.5). Catalysed by 2-methylcitrate synthase: prpC (I8J32_008720).
2) Citrate => Isocitrate. Citrate <=> cis-Aconitate + H2O (R01325, EC 4.2.1.3). Catalysed by aconitate hydratase 2 / 2-methylisocitrate dehydratase: acnB (I8J32_012440); aconitate hydratase A / 2-methylisocitrate dehydratase: acnA (I8J32_012435). Then: Isocitrate <=> cis-Aconitate + H2O (R01900, EC 4.2.1.3). Catalysed by aconitate hydratase 2 / 2-methylisocitrate dehydratase: acnB; aconitate hydratase A / 2-methylisocitrate dehydratase: acnA. Alternatively: Citrate <=> Isocitrate (R01324, EC 4.2.1.3). Catalysed by aconitate hydratase 2 / 2-methylisocitrate dehydratase: acnB; aconitate hydratase A / 2-methylisocitrate dehydratase: acnA.
3) Isocitrate => 2-Oxoglutarate. Reaction R01899 then R00268 or R00267 or R00709.

Reaction sequence 5 (genes listed for only part of it)
1) beta-D-Glucose 6-phosphate => D-Glucono-1,5-lactone 6-phosphate. beta-D-Glucose 6-phosphate + NADP+ <=> D-Glucono-1,5-lactone 6-phosphate + NADPH + H+ (R02736, EC 1.1.1.363, 1.1.1.49). Catalysed by glucose-6-phosphate 1-dehydrogenase: zwf (I8J32_005525). Alternatively: beta-D-Glucose 6-phosphate + NAD+ <=> D-Glucono-1,5-lactone 6-phosphate + NADH + H+ (R10907, EC 1.1.1.363). Catalysed by glucose-6-phosphate 1-dehydrogenase: zwf.
2) D-Glucono-1,5-lactone 6-phosphate => 6-Phospho-D-gluconate. Reaction R02035.
3) 6-Phospho-D-gluconate => D-Ribulose 5-phosphate. Reaction R01528 or R10221.
4) D-Ribulose 5-phosphate <=> D-Xylulose 5-phosphate. Reaction R01529.
5) From the product of step 3: D-Ribulose 5-phosphate <=> D-Ribose 5-phosphate. Reaction R01056 (rpiA), as in step 5 of reaction sequence 2.
6) D-Ribose 5-phosphate + D-Xylulose 5-phosphate <=> Sedoheptulose 7-phosphate + D-Glyceraldehyde 3-phosphate. Reaction R01641 (tkt), as in step 3 of reaction sequence 2.
7) Sedoheptulose 7-phosphate + D-Glyceraldehyde 3-phosphate <=> D-Erythrose 4-phosphate + D-Fructose 6-phosphate. Reaction R08575 (tal), as in step 2 of reaction sequence 2.
8) D-Erythrose 4-phosphate + D-Xylulose 5-phosphate <=> D-Fructose 6-phosphate + D-Glyceraldehyde 3-phosphate. Reaction R01067 (tkt), as in step 1 of reaction sequence 2.
9) D-Fructose 6-phosphate <=> alpha-D-Glucose 6-phosphate. Reaction R13199 (pgi), as in step 2 of reaction sequence 1.
10) alpha-D-Glucose 6-phosphate <=> beta-D-Glucose 6-phosphate (R02739, EC 5.3.1.9). Catalysed by glucose-6-phosphate isomerase: pgi.

Reaction sequence 6 (genes listed for only part of it)
1) 3-Phospho-D-glycerate => 3-Phosphonooxypyruvate. 3-Phospho-D-glycerate + NAD+ <=> 3-Phosphonooxypyruvate + NADH + H+ (R01513, EC 1.1.1.95). Catalysed by D-3-phosphoglycerate dehydrogenase / 2-oxoglutarate reductase: I8J32_008865.
2) 3-Phosphonooxypyruvate => O-Phospho-L-serine. O-Phospho-L-serine + 2-Oxoglutarate <=> 3-Phosphonooxypyruvate + L-Glutamate (R04173, EC 2.6.1.52). Catalysed by phosphoserine aminotransferase: serC (I8J32_013780).
3) O-Phospho-L-serine => L-Serine. Reaction R00582.

Further reactions
  Acetyl-CoA => Malonyl-CoA. ATP + Acetyl-CoA + HCO3- <=> ADP + Orthophosphate + Malonyl-CoA (R00742, EC 6.4.1.2). Catalysed by acetyl-CoA carboxylase, biotin carboxylase subunit: accC (I8J32_006290); acetyl-CoA carboxylase carboxyl transferase subunit beta: I8J32_015550.
  3-Hydroxypropionyl-CoA => Propenoyl-CoA. 3-Hydroxypropionyl-CoA <=> Propenoyl-CoA + H2O (R03045, EC 4.2.1.17). Catalysed by 3-hydroxyacyl-CoA dehydrogenase / enoyl-CoA hydratase / 3-hydroxybutyryl-CoA epimerase: I8J32_016435.
  Succinate <=> Fumarate. Quinone + Succinate <=> Hydroquinone + Fumarate (R02164, EC 1.3.5.1). Catalysed by succinate dehydrogenase iron-sulfur subunit: I8J32_016075; succinate dehydrogenase cytochrome b subunit: sdhC (I8J32_016090); succinate dehydrogenase membrane anchor subunit: sdhD (I8J32_016085).
  Crotonoyl-CoA <=> (S)-3-Hydroxybutanoyl-CoA. (S)-3-Hydroxybutanoyl-CoA <=> Crotonoyl-CoA + H2O (R03026, EC 4.2.1.17). Catalysed by 3-hydroxyacyl-CoA dehydrogenase / enoyl-CoA hydratase / 3-hydroxybutyryl-CoA epimerase: I8J32_016435.
  (S)-3-Hydroxybutanoyl-CoA <=> Acetoacetyl-CoA. (S)-3-Hydroxybutanoyl-CoA + NAD+ <=> Acetoacetyl-CoA + NADH + H+ (R01975, EC 1.1.1.35). Catalysed by 3-hydroxyacyl-CoA dehydrogenase / enoyl-CoA hydratase / 3-hydroxybutyryl-CoA epimerase: I8J32_016435.
  Acetoacetyl-CoA <=> Acetyl-CoA. 2 Acetyl-CoA <=> CoA + Acetoacetyl-CoA (R00238, EC 2.3.1.9). Catalysed by acetyl-CoA C-acetyltransferase: I8J32_004005, I8J32_014885.
  Pyruvate => Phosphoenolpyruvate. ATP + Pyruvate + H2O <=> AMP + Phosphoenolpyruvate + Orthophosphate (R00199, EC 2.7.9.2). Catalysed by pyruvate, water dikinase: ppsA (I8J32_013330).
  Phosphoenolpyruvate => Oxaloacetate. Orthophosphate + Oxaloacetate <=> H2O + Phosphoenolpyruvate + CO2 (R00345, EC 4.1.1.31). Catalysed by phosphoenolpyruvate carboxylase: ppc (I8J32_003360).
  Succinate <=> Succinyl-CoA. ATP + Succinate + CoA <=> ADP + Orthophosphate + Succinyl-CoA (R00405, EC 6.2.1.5). Catalysed by succinyl-CoA synthetase alpha subunit: sucD (I8J32_000870); succinyl-CoA synthetase beta subunit: sucC (I8J32_000875).
  Acetoacetyl-CoA <=> (R)-3-Hydroxybutanoyl-CoA. (R)-3-Hydroxybutanoyl-CoA + NADP+ <=> Acetoacetyl-CoA + NADPH + H+ (R01977, EC 1.1.1.36). Catalysed by acetoacetyl-CoA reductase: phbB (I8J32_015250).
  D-Erythrose 4-phosphate + Glycerone phosphate => Sedoheptulose 1,7-bisphosphate. Sedoheptulose 1,7-bisphosphate <=> Glycerone phosphate + D-Erythrose 4-phosphate (R01829, EC 4.1.2.13). Catalysed by fructose-bisphosphate aldolase, class I: I8J32_001350.
  Acetate => Acetyl-CoA. ATP + Acetate + CoA <=> AMP + Diphosphate + Acetyl-CoA (R00235, EC 6.2.1.1). Catalysed by acetyl-CoA synthetase: acs (I8J32_005060).
  10-Formyltetrahydrofolate => 5,10-Methenyltetrahydrofolate. 5,10-Methenyltetrahydrofolate + H2O <=> 10-Formyltetrahydrofolate + H+ (R01655, EC 3.5.4.9). Catalysed by methylenetetrahydrofolate dehydrogenase (NADP+) / methenyltetrahydrofolate cyclohydrolase: folD (I8J32_013365).
  5,10-Methenyltetrahydrofolate => 5,10-Methylenetetrahydrofolate. 5,10-Methylenetetrahydrofolate + NADP+ <=> 5,10-Methenyltetrahydrofolate + NADPH (R01220, EC 1.5.1.5). Catalysed by methylenetetrahydrofolate dehydrogenase (NADP+) / methenyltetrahydrofolate cyclohydrolase: folD.
  5,10-Methylenetetrahydrofolate => 5-Methyltetrahydrofolate. 5-Methyltetrahydrofolate + NAD+ <=> 5,10-Methylenetetrahydrofolate + NADH + H+ (R07168, EC 1.5.1.54). Catalysed by methylenetetrahydrofolate reductase (NADH): metF (I8J32_001215).
  2-Dehydro-3-deoxy-6-phospho-D-gluconate <=> D-Glyceraldehyde 3-phosphate + Pyruvate (R05605, EC 4.1.2.14). Catalysed by 2-dehydro-3-deoxyphosphogluconate aldolase / (4S)-4-hydroxy-2-oxoglutarate aldolase: eda (I8J32_005550).
  O-Acetyl-L-serine + Hydrogen sulfide => L-Cysteine. O-Acetyl-L-serine + Hydrogen sulfide <=> L-Cysteine + Acetate (R00897, EC 2.5.1.47). Catalysed by cysteine synthase: cysK (I8J32_017335).
  2-Methylcitrate => 2-Methyl-trans-aconitate. 2-Methylcitrate <=> 2-Methyl-trans-aconitate + H2O (R11263, EC 4.2.1.117). Catalysed by 2-methylcitrate dehydratase (2-methyl-trans-aconitate forming): acnD (I8J32_002900).
  2-Methyl-trans-aconitate <=> (Z)-But-2-ene-1,2,3-tricarboxylate (R11264, EC 5.3.3.-). Catalysed by 2-methylaconitate isomerase: prpF (I8J32_002910).
  (Z)-But-2-ene-1,2,3-tricarboxylate <=> (2S,3R)-3-Hydroxybutane-1,2,3-tricarboxylate. (2S,3R)-3-Hydroxybutane-1,2,3-tricarboxylate <=> (Z)-But-2-ene-1,2,3-tricarboxylate + H2O (R04425, EC 4.2.1.99). Catalysed by aconitate hydratase 2 / 2-methylisocitrate dehydratase: acnB; aconitate hydratase A / 2-methylisocitrate dehydratase: acnA.
  Pyruvate => Acetyl-CoA. Pyruvate + CoA + NAD+ <=> Acetyl-CoA + CO2 + NADH + H+ (R00209, EC 1.2.1.104). Catalysed by pyruvate dehydrogenase E1 component: aceE (I8J32_003185); dihydrolipoyl dehydrogenase: lpdA.
  2-Oxoglutarate => Succinyl-CoA. 2-Oxoglutarate + CoA + NAD+ <=> Succinyl-CoA + CO2 + NADH + H+ (R08549, EC 1.2.1.105). Catalysed by 2-oxoglutarate dehydrogenase E1 component: I8J32_011595; dihydrolipoyl dehydrogenase: lpdA; 2-oxoglutarate dehydrogenase E2 component (dihydrolipoamide succinyltransferase): sucB (I8J32_011590).
  alpha-D-Glucose 6-phosphate <=> beta-D-Fructose 6-phosphate (R02740, EC 5.3.1.9). Catalysed by glucose-6-phosphate isomerase: pgi.
  Formaldehyde => Formate. S-Formylglutathione + H2O <=> Formate + Glutathione (R00527, EC 3.1.2.12). Catalysed by S-formylglutathione hydrolase: fghA (I8J32_009620).

Other genes on the map
  prpB (I8J32_008715): methylisocitrate lyase [K03417; EC 4.1.3.30]

This pathway is Carbon metabolism - Agrilutibacter solisilvae.
KEGG pathway lsf01200
Class: Pathway map

Modules complete in this genome
  Citrate cycle, first carbon oxidation, oxaloacetate => 2-oxoglutarate (M00010)
  Citrate cycle, second carbon oxidation, 2-oxoglutarate => oxaloacetate (M00011)
  Glycolysis, core module involving three-carbon compounds (M00002)
  Glycolysis (Embden-Meyerhof pathway), glucose => pyruvate (M00001)
  Pentose phosphate pathway, non-oxidative phase, fructose-6P => ribose-5P (M00007)
  Glycine cleavage system (M00621)
  Methylcitrate cycle (M00982)
